Polycyclic aromatic hydrocarbon degradation in Lactobacillus reuteri (strain JCM 1112)
Subsystem of Path2Models BMID000000141335, a genome-scale metabolic model of Lactobacillus reuteri (strain JCM 1112). It holds 3 reactions and 2 genes.
The model assigns no subsystems; reactions are grouped by the KEGG pathway of their KEGG reaction, so a group may be only a fragment of its pathway. Arrows are two-way because the pipeline did not curate directions.

1. R05657 (MNXR59905_i), EC 2.1.1.-
   1-phenanthrol + CH3-R <=> L-argininium(1+) + 1-methoxyphenanthrene  (intracellular)
   Genes: LAR_0084 or LAR_1500
   KEGG R05657

2. R09180 (MNXR61052_i), EC 2.1.1.-
   CH3-R + 1-Hydroxy-6-methoxypyrene <=> 1,6-Dimethoxypyrene + L-argininium(1+)  (intracellular)
   Genes: LAR_0084 or LAR_1500
   KEGG R09180

3. R09177 (MNXR18659_i), EC 2.1.1.-
   H(+) + S-adenosyl-L-homocysteine + 1-Methoxypyrene <=> S-adenosyl-L-methionine + 1-Hydroxypyrene  (intracellular)
   Genes: LAR_0084 or LAR_1500
   KEGG R09177

Genes: LAR_0084, LAR_1500